Pentose and glucuronate interconversions in Enterobacter aerogenes KCTC 2190
Subsystem of AGORA2 Enterobacter aerogenes KCTC 2190, a genome-scale metabolic model of Enterobacter aerogenes KCTC 2190, version 2.01. It holds 20 reactions and 27 genes.

reaction | equation | compartment | EC | gene rule | PMID
A5PISO: arabinose-5-phosphate isomerase | D-ribulose 5-phosphate(2-) <-> D-Arabinose 5-phosphate | cytosol | 5.3.1.13 | g.55.peg.4120 or g.55.peg.1736 | -
ARABDPT: ATP:D-arabinose 5-phosphotransferase | D-Arabinose + ATP <-> ADP + D-Arabinose 5-phosphate + proton | cytosol | - | g.55.peg.1410 or g.55.peg.607 | -
ABTDG: D-arabitol dehydrogenase | D-Arabitol + Nicotinamide adenine dinucleotide <-> proton + Nicotinamide adenine dinucleotide - reduced + D-xylulose | cytosol | 1.1.1.11 | g.55.peg.4245 or g.55.peg.4245 | -
XYLI1: xylose isomerase | aldehydo-D-xylose <-> D-xylulose | cytosol | 5.3.1.5 | g.55.peg.495 or g.55.peg.540 | -
ALTRH: altronate hydrolase | D-Altronate -> 2-Dehydro-3-deoxy-D-gluconate + Water | cytosol | 4.2.1.7 | - | -
DDGLK: 2-dehydro-3-deoxygluconokinase | 2-Dehydro-3-deoxy-D-gluconate + ATP -> 2-Dehydro-3-deoxy-D-gluconate 6-phosphate + ADP + proton | cytosol | 2.7.1.178, 2.7.1.45 | - | -
ARAI: L-arabinose isomerase | L-arabinose <-> L-Ribulose | cytosol | 5.3.1.4 | g.55.peg.1858 or (g.55.peg.1576 or g.55.peg.2389) | -
DRIBI: D ribose aldose ketose isomerase | D-ribose <-> D-ribulose | cytosol | - | g.55.peg.3773 | -
RBTDG: ribitol dehydrogenase | Nicotinamide adenine dinucleotide + D-ribitol <-> proton + Nicotinamide adenine dinucleotide - reduced + D-ribulose | cytosol | 1.1.1.56 | g.55.peg.4549 or g.55.peg.4549 | -
GUI1: glucuronate isomerase (D-glucuronate) | D-glucuronate <-> D-Fructuronate | cytosol | 5.3.1.12 | g.55.peg.4762 | -
MANAO: Mannonate oxidoreductase | D-Mannonate + Nicotinamide adenine dinucleotide <-> D-Fructuronate + proton + Nicotinamide adenine dinucleotide - reduced | cytosol | 1.1.1.57 | g.55.peg.4187 or g.55.peg.2369 | -
GUI2: glucuronate isomerase (D-galacturonate) | D-Galacturonate <-> D-Tagaturonate | cytosol | 5.3.1.12 | g.55.peg.4762 | -
TAGURr: tagaturonate reductase | D-Altronate + Nicotinamide adenine dinucleotide <-> proton + Nicotinamide adenine dinucleotide - reduced + D-Tagaturonate | cytosol | 1.1.1.58 | g.55.peg.3282 | -
KG6PDC: 3-keto-L-gulonate 6-phosphate decarboxylase | 3-keto-L-gulonate-6-phosphate + proton -> Carbon dioxide + L-Xylulose 5-phosphate | cytosol | 4.1.1.85 | g.55.peg.570 | -
RB5PE: L-ribulose-5-phosphate 3-epimerase | L-Ribulose 5-phosphate <-> L-Xylulose 5-phosphate | cytosol | 5.1.3.22, 5.-.-.- | 1028307.3.1028_38.peg or 1028307.3.1872_37.peg or 1028307.3.4154_38.peg | -
MNNH: D-mannonate hydrolyase | D-Mannonate -> 2-Dehydro-3-deoxy-D-gluconate + Water | cytosol | 4.2.1.8 | g.55.peg.4839 or g.55.peg.2768 or g.55.peg.3758 | -
PRKIN: ATP:D-ribulose-5-phosphate 1-phosphotransferase | ATP + D-ribulose 5-phosphate(2-) <-> ADP + proton + D-Ribulose 1,5-bisphosphate | cytosol | 2.7.1.19 | g.55.peg.1366 | -
RBP4E: L-ribulose-phosphate 4-epimerase | L-Ribulose 5-phosphate <-> D-xylulose 5-phosphate(2-) | cytosol | 5.1.3.4 | g.55.peg.1971 | -
RMK2: Rhamnulokinase | ATP + L-xylulose <-> ADP + proton + L-Xylulose 1-phosphate | cytosol | 2.7.1.5 | g.55.peg.182 | -
UDPGDr: UDPglucoseNAD+ oxidoreductase | Water + 2 Nicotinamide adenine dinucleotide + UDPglucose <-> 3 proton + 2 Nicotinamide adenine dinucleotide - reduced + UDP-D-glucuronate | cytosol | 1.1.1.22 | g.55.peg.4041 | -